O-glycan degradation in Escherichia coli DEC12C
Subsystem of AGORA2 Escherichia coli DEC12C, a genome-scale metabolic model of Escherichia coli DEC12C, version 2.01. It holds 5 reactions and 3 genes.

reaction | equation | compartment | EC | gene rule | PMID
GD1b synthase | CMP-N-acetyl-beta-neuraminate(2-) + ganglioside GM1 ⇌ CMP + GD1b + proton | cytosol | - | WP_000347235.1 or BC87_RS21000 | -
GD2 synthase | N-Acetyl-D-galactosaminyl-1,4-beta-N-acetylneuraminyl-2,3-alpha-D- galactosyl-1,4-beta-D-glucosylceramide + CMP-N-acetyl-beta-neuraminate(2-) ⇌ CMP + GD2 + proton | cytosol | - | BC87_RS21000 or WP_000347235.1 | -
GQ1 synthase | CMP-N-acetyl-beta-neuraminate(2-) + GT1a ⇌ CMP + GQ1 + proton | cytosol | - | BC87_RS21000 or WP_000347235.1 | -
GT1b synthase | CMP-N-acetyl-beta-neuraminate(2-) + N-acetylneuraminosyl-D-galactosyl-N-acetyl-D-galactosaminyl-(N-acetylneuraminosyl)-D-galactosyl-D-glucosylceramide dianion ⇌ CMP + GT1b + proton | cytosol | - | BC87_RS21000 or WP_000347235.1 | -
Sialidase, Cytosol (Neu2) | GT1b + Water → N-acetylneuraminate + GD1b | cytosol | - | WP_000871517.1 | -

Genes: WP_000347235.1, BC87_RS21000, WP_000871517.1